29332.0 (lanl/friendlyNets): Starch and sucrose metabolism
Organism: Domibacillus aminovorans
4 reactions and 6 genes.
The model file names no subsystems; reactions are grouped by the subsystem or pathway that their identifiers have in BiGG, VMH, KEGG or MetaCyc, so a group may be only a fragment of its pathway.

1. ATP:alpha-D-glucose-1-phosphate adenylyltransferase, EC 2.7.7.27
   ATP + Glucose-1-phosphate → ADPglucose + PPi  (cytosol)
   Genes: (WP_018394228.1 or WP_018391993.1) and WP_018394227.1

2. Maltose:phosphate 1-beta-D-glucosyltransferase, EC 2.4.1.8
   Maltose + Phosphate ⇌ beta-D-Glucose 1-phosphate + D-Glucose  (cytosol)
   Genes: WP_018394225.1

3. alpha,alpha-Trehalose-6-phosphate phosphoglucohydrolase, EC 3.2.1.122, 3.2.1.93
   Trehalose 6-phosphate + H2O ⇌ D-glucose-6-phosphate + D-Glucose  (cytosol)
   Genes: WP_063975659.1

4. cellobiose glucohydrolase, EC 3.2.1.21, 3.2.1.74
   CELB + H2O → 2 D-Glucose  (cytosol)
   Genes: WP_018393658.1